SAG_AAA023D18_SEED_model (celawson87/reverseEcology): genome-scale metabolic model of an organism or community that the file does not name
File AAA023D18.xml in the GitHub repository celawson87/reverseEcology.

The model has 425 reactions, 613 metabolites and 263 genes. Metabolites by compartment: cytosol_0 559, extracellular_0 54.
The model file names no subsystems; reactions are grouped by the subsystem or pathway that their identifiers have in BiGG, VMH, KEGG or MetaCyc, so a group may be only a fragment of its pathway.

Subsystems (reactions, genes):
- Reactions with no subsystem: 111, 90
- Transport: 29, 39
- Exchange and demand reactions: 27, 0
- Purine metabolism: 26, 11
- Fatty acid elongation: 18, 2
- Pyrimidine metabolism: 18, 13
- Glycolysis / Gluconeogenesis: 13, 18
- Citrate cycle (TCA cycle): 11, 9
- Amino sugar and nucleotide sugar metabolism: 10, 10
- Folate biosynthesis: 10, 6
- Arginine and proline metabolism: 10, 12
- Pentose phosphate pathway: 10, 9
- Alanine, aspartate and glutamate metabolism: 8, 10
- Pantothenate and CoA biosynthesis: 8, 5
- Valine, leucine and isoleucine degradation: 7, 3
- Fatty acid biosynthesis: 7, 4
- Phenylalanine, tyrosine and tryptophan biosynthesis: 7, 7
- Fructose and mannose metabolism: 6, 7
- Glycine, serine and threonine metabolism: 6, 11
- Valine, leucine and isoleucine biosynthesis: 6, 3
- Pentose and glucuronate interconversions: 5, 7
- Histidine metabolism: 5, 8
- Ubiquinone and other terpenoid-quinone biosynthesis: 5, 5
- Vitamin B6 metabolism: 5, 3
- Nicotinate and nicotinamide metabolism: 5, 6
- Fatty Acid Degradation: 4, 2
- Pyruvate metabolism: 3, 4
- Propanoate metabolism: 3, 1
- One carbon pool by folate: 3, 2
- Lysine degradation: 2, 1
- Terpenoid backbone biosynthesis: 2, 2
- Glycerophospholipid metabolism: 2, 1
- Phenylalanine metabolism: 2, 2
- Galactose metabolism: 2, 4
- aerobic respiration I (cytochrome c): 2, 3
- Tyrosine metabolism: 2, 1
- Nitrogen metabolism: 2, 1
- Lysine biosynthesis: 2, 1
- D-Glutamine and D-glutamate metabolism: 1, 1
- Streptomycin biosynthesis: 1, 2
- superpathway of chorismate metabolism: 1, 1
- D-Alanine metabolism: 1, 1
- beta-Alanine metabolism: 1, 1
- Aminobenzoate degradation: 1, 1
- Glutathione metabolism: 1, 2
- Glyoxylate and dicarboxylate metabolism: 1, 1
- Carbon fixation in photosynthetic organisms: 1, 1
- Tryptophan metabolism: 1, 1
- Starch and sucrose metabolism: 1, 1
- ATP biosynthesis: 1, 1
- Cysteine and methionine metabolism: 1, 1
- superpathway of histidine, purine, and pyrimidine biosynthesis: 1, 1
- Glycerolipid metabolism: 1, 5
- enterobacterial common antigen biosynthesis: 1, 1
- Carbon fixation pathways in prokaryotes: 1, 2
- (aminomethyl)phosphonate degradation: 1, 1
- Styrene degradation: 1, 1
- aminopropanol phosphate biosynthesis II: 1, 0
- Tropane, piperidine and pyridine alkaloid biosynthesis: 1, 0

Biomass reaction GramNegativeBiomass auto biomass: 0.010648 Dianteisoheptadecanoylphosphatidylglycerol + 0.00309647 FAD + 0.00309647 2-Demethylmenaquinone 8 + 0.241799 L-Isoleucine + 0.50987 Glycine + 0.010648 Diisoheptadecanoylphosphatidylethanolamine + 0.00309647 NADP + 0.427934 L-Alanine + Protein biosynthesis + 0.0761465 L-Cysteine + 0.010648 Diisoheptadecanoylphosphatidylglycerol + 0.00309647 Zn2+ + 0.0250106 core oligosaccharide lipid A + 35.5403 H2O + 0.127801 L-Methionine + 0.154519 L-Phenylalanine + 0.0160207 dGTP + 0.0250106 Peptidoglycan polymer (n subunits) + 0.120677 L-Tyrosine + 0.00309647 CoA + 0.010648 Dianteisoheptadecanoylphosphatidylethanolamine + 0.00309647 Siroheme + 0.135407 GTP + 0.00309647 Cl- + 0.00309647 5-Methyltetrahydrofolate + 0.184355 L-Proline + 0.0908319 UTP + 0.00309647 Tetrahydrofolate + 0.00309647 Cu2+ + 0.352233 L-Valine + 0.010648 Stearoylcardiolipin (B. subtilis) + 0.00309647 10-Formyltetrahydrofolate + 0.375389 L-Leucine + 0.00309647 Spermidine + 0.00309647 Mn2+ + 0.00309647 Mg + 0.200831 L-Aspartate + 0.211073 L-Threonine + 0.285438 L-Lysine + 0.00309647 Putrescine + 0.00309647 Sulfate + 0.010648 Phosphatidylglycerol dioctadecanoyl + 0.010648 Isoheptadecanoylcardiolipin (B. subtilis) + 0.0792636 L-Histidine + 0.0472019 L-Tryptophan + RNA transcription + 0.00309647 TPP + 0.200831 L-Asparagine + 0.0250106 Bactoprenyl diphosphate + 0.179456 L-Serine + 0.219088 L-Glutamine + DNA replication + 0.00309647 Riboflavin + 0.00309647 Ca2+ + 0.0160207 dCTP + 0.00309647 Fe2+ + 0.010648 Anteisoheptadecanoylcardiolipin (B. subtilis) + 0.00309647 GSH + 0.00309647 Pyridoxal phosphate + 0.00309647 NAD + 0.00309647 Calomide + 0.00309647 Menaquinone 8 + 0.0160207 TTP + 0.00309647 Co2+ + 0.00309647 K+ + 0.0160207 dATP + 0.00309647 Ubiquinone-8 + 40.1102 ATP + 0.00309647 fe3 + 0.00309647 ACP + 0.00309647 S-Adenosyl-L-methionine + 0.0841036 CTP + 0.010648 phosphatidylethanolamine dioctadecanoyl + 0.246697 L-Arginine + 0.00309647 Heme + 0.219088 L-Glutamate => 40 ADP + 0.0250106 Peptidoglycan polymer (n-1 subunits) + 0.00309647 Dimethylbenzimidazole + 40 H+ + 0.00309647 Cobinamide + 0.00309647 apo-ACP + Biomass + 0.484601 PPi + 39.9969 Phosphate